One subsystem of filtered-Reactions.tbl (DriesClose/Validation-PaRMMoSaHN), a genome-scale metabolic model of an organism or community that the file does not name: 10 reactions and 2 genes.

1. ATP phosphohydrolase (disaccharide-importing), EC 3.6.3.18
   H2O [cytosol] + ATP [cytosol] + LACT [extracellular space] → Phosphate [cytosol] + H+ [cytosol] + ADP [cytosol] + LACT [cytosol]
   Genes: MAHDIM_02740

2. Lactose galactohydrolase, EC 3.2.1.108
   H2O + LACT → D-Glucose + Galactose  (cytosol)
   Genes: MAHDIM_11415

3. Lactose galactohydrolase, EC 3.2.1.108
   H2O + LACT → Galactose + ALPHA-D-GLUCOSE  (cytosol)
   Genes: MAHDIM_11415

4. Lactose galactohydrolase, EC 3.2.1.108
   H2O + LACT → beta D-Galactose + ALPHA-D-GLUCOSE  (cytosol)
   Genes: MAHDIM_11415

5. ATP phosphohydrolase (disaccharide-importing), EC 3.6.3.18, 7.5.2.2
   H2O [cytosol] + ATP [cytosol] + Amylotriose [extracellular space] → Phosphate [cytosol] + H+ [cytosol] + ADP [cytosol] + Amylotriose [cytosol]
   Genes: MAHDIM_02740

6. ATP phosphohydrolase (disaccharide-importing), EC 3.6.3.18
   H2O [cytosol] + ATP [cytosol] + Maltoheptaose [extracellular space] → Phosphate [cytosol] + H+ [cytosol] + ADP [cytosol] + Maltoheptaose [cytosol]
   Genes: MAHDIM_02740

7. ATP phosphohydrolase (disaccharide-importing), EC 3.6.3.18
   H2O [cytosol] + ATP [cytosol] + TRHL [extracellular space] → Phosphate [cytosol] + H+ [cytosol] + ADP [cytosol] + TRHL [cytosol]
   Genes: MAHDIM_02740

8. Lactose galactohydrolase, EC 3.2.1.108
   H2O + beta-Lactose → beta-D-Glucose + beta D-Galactose  (cytosol)
   Genes: MAHDIM_11415

9. ATP phosphohydrolase (disaccharide-importing), EC 3.6.3.18
   H2O [cytosol] + ATP [cytosol] + Stachyose [extracellular space] → Phosphate [cytosol] + H+ [cytosol] + ADP [cytosol] + Stachyose [cytosol]
   Genes: MAHDIM_02740

10. Lacto-N-biose ABC transporter, EC 3.6.3.18, 7.5.2.2
   H2O [cytosol] + ATP [cytosol] + Lacto-N-biose [extracellular space] → Phosphate [cytosol] + H+ [cytosol] + ADP [cytosol] + Lacto-N-biose [cytosol]
   Genes: MAHDIM_02740

Subsystem: LNT-DEGRADATION